adenosylcobinamide-GDP salvage from cobinamide I in Hyphomicrobium nitrativorans
Subsystem of Hyphomicrobium-nitrativorans (paromita98/RECONSTRUCTION-OF-GENOME-SCALE-METABOLIC-MODEL), a genome-scale metabolic model of Hyphomicrobium nitrativorans. It holds 7 reactions.

1. ATP:cob(I)yrinic acid-a,c-diamide Cobeta-adenosyltransferase (rxn03535_c0), EC 2.5.1.17
   ATP + Cob(I)yrinate diamide <-> Triphosphate + Adenosyl cobyrinate diamide  (cytosol)

2. ATP:cobinamide Cobeta-adenosyltransferase (rxn05029_c0), EC 2.5.1.17
   ATP + Cobinamide <-> Triphosphate + Adenosyl cobinamide  (cytosol)

3. ATP:cob(I)alamin Co-beta-adenosyltransferase (rxn08194_c0), EC 2.5.1.17
   ATP + Cbl <-> Triphosphate + Calomide  (cytosol)

4. Adenosyl cobinamide kinase (rxn03536_c0), EC 2.7.1.156
   ATP + Adenosyl cobinamide -> H+ + ADP + Adenosyl cobinamide phosphate  (cytosol)
   KEGG R05221; MetaNetX MNXR95465

5. Adenosyl cobinamide phosphate guanyltransferase (rxn03537_c0), EC 2.7.7.62
   GTP + Adenosyl cobinamide phosphate <-> PPi + Adenosylcobinamide-GDP  (cytosol)
   KEGG R05222; MetaNetX MNXR95216

6. rxn04413 (rxn04413_c0), EC 2.7.1.156
   GTP + Adenosyl cobinamide -> H+ + GDP + Adenosyl cobinamide phosphate  (cytosol)
   KEGG R06558; MetaNetX MNXR110348

7. cob(I)alamin adenosyltransferase (rxn10091_c0), EC 2.5.1.17
   H2O + ATP + Cbl -> H+ + Phosphate + PPi + Calomide  (cytosol)